Riboflavin metabolism in Ectopseudomonas mendocina ymp
Subsystem of KBase model GCF_000016565.1, a genome-scale metabolic model of Ectopseudomonas mendocina ymp. It holds 9 reactions and 7 genes.
The model file names no subsystems; reactions are grouped by the subsystem or pathway that their identifiers have in BiGG, VMH, KEGG or MetaCyc, so a group may be only a fragment of its pathway.

reaction | equation | compartment | EC | gene rule | PMID
rxn05040_c0: D-ribulose 5-phosphate formate-lyase (L-3,4-dihydroxybutan-2-one 4-phosphate-forming) | D-Ribulose5-phosphate => Formate + H+ + 3-4-dihydroxy-2-butanone4-phosphate | cytosol | 4.1.99.12 | PMEN_RS19390 and PMEN_RS19355 and PMEN_RS17325 | -
rxn03080_c0: 5-amino-6-(D-ribitylamino)uracil butanedionetransferase | 4--1-D-Ribitylamino-5-aminouracil + 3-4-dihydroxy-2-butanone4-phosphate <=> 2 H2O + Phosphate + H+ + 6-7-Dimethyl-8--1-D-ribityllumazine | cytosol | 2.5.1.78 | PMEN_RS19385 | -
rxn00048_c0: 6,7-Dimethyl-8-(1-D-ribityl)lumazine:6,7-dimethyl-8-(1-D-ribityl)lumazine 2,3-butanediyltransferase | H+ + 2 6-7-Dimethyl-8--1-D-ribityllumazine => Riboflavin + 4--1-D-Ribitylamino-5-aminouracil | cytosol | 2.5.1.9 | PMEN_RS19395 | -
rxn00392_c0: ATP:riboflavin 5'-phosphotransferase | ATP + Riboflavin <=> ADP + FMN + H+ | cytosol | 2.7.1.26 | PMEN_RS04740 | -
rxn00122_c0: ATP:FMN adenylyltransferase | ATP + FMN => PPi + FAD | cytosol | 2.7.7.2 | PMEN_RS04740 | -
rxn00300_c0: GTP 7,8-8,9-dihydrolase (diphosphate-forming) | 3 H2O + GTP => PPi + Formate + 3 H+ + 2,5-Diamino-6-(5'-phosphoribosylamino)-4-pyrimidineone | cytosol | 3.5.4.25 | PMEN_RS19390 and PMEN_RS19355 and PMEN_RS17325 | -
rxn02475_c0: 2,5-Diamino-6-hydroxy-4-(5-phosphoribosylamino)-pyrimidine 2-aminohydrolase | H2O + H+ + 2,5-Diamino-6-(5'-phosphoribosylamino)-4-pyrimidineone => NH3 + 5-Amino-6--5-phosphoribosylaminouracil | cytosol | 3.5.4.26 | PMEN_RS19400 | -
rxn02474_c0: 5-amino-6-(5-phosphoribitylamino)uracil:NADP+ 1'-oxidoreductase | NADP + 5-Amino-6--5-phosphoribitylaminouracil <=> NADPH + H+ + 5-Amino-6--5-phosphoribosylaminouracil | cytosol | 1.1.1.193 | PMEN_RS19400 | -
rxn05039_c0: pyrimidine phosphatase | H2O + 5-Amino-6--5-phosphoribitylaminouracil => Phosphate + 4--1-D-Ribitylamino-5-aminouracil | cytosol | 3.1.3.-, 3.1.3.104 | - | -